Pentose phosphate pathway in Lacticaseibacillus rhamnosus
Subsystem of Lactobacillus rhamnosus strain Lrh47 (Tjmoutinho/Lactobacillus), a genome-scale metabolic model of Lacticaseibacillus rhamnosus. It holds 18 reactions and 26 genes.
The model file names no subsystems; reactions are grouped by the subsystem or pathway that their identifiers have in BiGG, VMH, KEGG or MetaCyc, so a group may be only a fragment of its pathway.

1. beta-D-Glucose:NAD+ 1-oxoreductase, EC 1.1.1.118, 1.1.1.47
   NAD + beta-D-Glucose <-> NADH + H+ + Gluconolactone  (cytosol)
   Genes: 47715_._280_._peg_._1755 or 47715_._280_._peg_._1755

2. beta-D-Glucose:NADP+ 1-oxoreductase, EC 1.1.1.119, 1.1.1.47
   NADP + beta-D-Glucose <-> NADPH + H+ + Gluconolactone  (cytosol)
   Genes: 47715_._280_._peg_._1755 or 47715_._280_._peg_._1755

3. ATP:D-ribose 5-phosphotransferase, EC 2.7.1.15
   ATP + D-Ribose <-> ADP + H+ + ribose-5-phosphate  (cytosol)
   Genes: 47715_._280_._peg_._2375

4. ATP:D-ribose-5-phosphate diphosphotransferase, EC 2.7.6.1
   ATP + ribose-5-phosphate <-> AMP + H+ + PRPP  (cytosol)
   Genes: 47715_._280_._peg_._1623 or 47715_._280_._peg_._473

5. D-Ribose 1,5-phosphomutase, EC 5.4.2.2, 5.4.2.7
   Ribose 1-phosphate <-> ribose-5-phosphate  (cytosol)
   Genes: (47715_._280_._peg_._2101 or 47715_._280_._peg_._2311) or 47715_._280_._peg_._1292

6. ATP:2-dehydro-3-deoxy-D-gluconate 6-phosphotransferase, EC 2.7.1.178, 2.7.1.45
   ATP + 2-keto-3-deoxygluconate <-> ADP + H+ + 2-Keto-3-deoxy-6-phosphogluconate  (cytosol)
   Genes: 47715_._280_._peg_._2367 or 47715_._280_._peg_._2673

7. 2-dehydro-3-deoxy-D-gluconate-6-phosphate D-glyceraldehyde-3-phosphate-lyase, EC 4.1.2.-, 4.1.2.14
   2-Keto-3-deoxy-6-phosphogluconate <-> Pyruvate + Glyceraldehyde3-phosphate  (cytosol)
   Genes: (47715_._280_._peg_._2940 or 47715_._280_._peg_._2941 or 47715_._280_._peg_._570 or 47715_._280_._peg_._578) and (47715_._280_._peg_._2941 or 47715_._280_._peg_._570)

8. sedoheptulose-7-phosphate:D-glyceraldehyde-3-phosphate glyceronetransferase, EC 2.2.1.2
   Glyceraldehyde3-phosphate + Sedoheptulose7-phosphate <-> D-fructose-6-phosphate + D-Erythrose4-phosphate  (cytosol)
   Genes: 47715_._280_._peg_._2913

9. 2-deoxy-D-ribose-5-phosphate acetaldehyde-lyase (D-glyceraldehyde-3-phosphate-forming), EC 4.1.2.4
   deoxyribose-5-phosphate <-> Acetaldehyde + Glyceraldehyde3-phosphate  (cytosol)
   Genes: 47715_._280_._peg_._2310 or 47715_._280_._peg_._533

10. ATP:(R)-glycerate 2-phosphotransferase, EC 2.7.1.-, 2.7.1.165, 2.7.1.31
   ATP + Glycerate <-> ADP + H+ + 2-Phospho-D-glycerate  (cytosol)
   Genes: 47715_._280_._peg_._2592

11. 2-Deoxy-D-ribose 1-phosphate 1,5-phosphomutase, EC 5.4.2.7
   deoxyribose-1-phosphate <-> deoxyribose-5-phosphate  (cytosol)
   Genes: 47715_._280_._peg_._2101 or 47715_._280_._peg_._2311

12. Deoxyribokinase, EC 2.7.1.15
   ADP + H+ + deoxyribose-5-phosphate <-> ATP + Thyminose  (cytosol)
   Genes: 47715_._280_._peg_._2375

13. ATP:D-Gluconate 6-phosphotransferase, EC 2.7.1.12
   ATP + GLCN <-> ADP + H+ + 6-Phospho-D-gluconate  (cytosol)
   Genes: 47715_._280_._peg_._801 or 47715_._280_._peg_._801

14. 6-Phospho-D-gluconate:NADP+ 2-oxidoreductase (decarboxylating), EC 1.1.1.351, 1.1.1.44
   NADP + 6-Phospho-D-gluconate -> NADPH + CO2 + D-Ribulose5-phosphate  (cytosol)
   Genes: 47715_._280_._peg_._1971 or 47715_._280_._peg_._800

15. D-Ribulose-5-phosphate 3-epimerase, EC 5.1.3.1
   D-Ribulose5-phosphate <-> D-Xylulose5-phosphate  (cytosol)
   Genes: 47715_._280_._peg_._2031 or (47715_._280_._peg_._3035 or 47715_._280_._peg_._625)

16. D-Xylulose 5-phosphate D-glyceraldehyde-3-phosphate-lyase (adding phosphate; acetyl-phosphate-forming), EC 4.1.2.22, 4.1.2.9
   Phosphate + D-Xylulose5-phosphate -> H2O + Glyceraldehyde3-phosphate + Acetylphosphate  (cytosol)
   Genes: 47715_._280_._peg_._15

17. beta-D-Glucose-6-phosphate:NADP+ 1-oxoreductase, EC 1.1.1.49
   NADP + beta-D-Glucose 6-phosphate <-> NADPH + H+ + 6-phospho-D-glucono-1-5-lactone  (cytosol)
   Genes: 47715_._280_._peg_._2754

18. 6-Phospho-D-glucono-1,5-lactone lactonohydrolase, EC 3.1.1.31
   H2O + 6-phospho-D-glucono-1-5-lactone -> H+ + 6-Phospho-D-gluconate  (cytosol)
   Genes: 47715_._280_._peg_._1208

Genes: 47715_._280_._peg_._1755, 47715_._280_._peg_._2940, 47715_._280_._peg_._2941, 47715_._280_._peg_._570, 47715_._280_._peg_._578, 47715_._280_._peg_._2375, 47715_._280_._peg_._2367, 47715_._280_._peg_._2673, 47715_._280_._peg_._2031, 47715_._280_._peg_._3035, 47715_._280_._peg_._625, 47715_._280_._peg_._2592, 47715_._280_._peg_._1208, 47715_._280_._peg_._2913, 47715_._280_._peg_._2101, 47715_._280_._peg_._2311, 47715_._280_._peg_._2310, 47715_._280_._peg_._533, 47715_._280_._peg_._1623, 47715_._280_._peg_._473, 47715_._280_._peg_._1971, 47715_._280_._peg_._800, 47715_._280_._peg_._15, 47715_._280_._peg_._801, 47715_._280_._peg_._2754, 47715_._280_._peg_._1292